Lysine degradation in Buchnera aphidicola subsp. Acyrthosiphon pisum (strain 5A)
Subsystem of Path2Models BMID000000140309, a genome-scale metabolic model of Buchnera aphidicola subsp. Acyrthosiphon pisum (strain 5A). It holds 2 reactions and 2 genes.
The model assigns no subsystems; reactions are grouped by the KEGG pathway of their KEGG reaction, so a group may be only a fragment of its pathway. Arrows are two-way because the pipeline did not curate directions.

1. 2-Oxoadipate:lipoamde 2-oxidoreductase(decarboxylating and acceptor-succinylating), EC 1.2.4.2
   2 H(+) + 2-oxoadipate(2-) + Enzyme N6-(lipoyl)lysine ⇌ CO(2) + [Dihydrolipoyllysine-residue succinyltransferase] S-glutaryldihydrolipoyllysine  (intracellular)
   Genes: BUAP5A_296
   KEGG R01940

2. Glutaryl-CoA:dihydrolipoamide S-succinyltransferase, EC 2.3.1.61
   dihydrolipoylprotein + glutaryl-CoA(5-) ⇌ CoA + [Dihydrolipoyllysine-residue succinyltransferase] S-glutaryldihydrolipoyllysine  (intracellular)
   Genes: BUAP5A_297
   KEGG R02571

Genes: BUAP5A_296, BUAP5A_297